Transport, Outer Membrane in Escherichia coli str. K-12 substr. MG1655
Subsystem of ReBMSucc (HelgeMonsson/MasterThesis), a genome-scale metabolic model of Escherichia coli str. K-12 substr. MG1655. It holds 57 reactions and 27 genes.
The model file names no subsystems; reactions are grouped by the subsystem or pathway that their identifiers have in BiGG, VMH, KEGG or MetaCyc, so a group may be only a fragment of its pathway.

reaction | equation | compartment | EC | gene rule | PMID
14GLUCANtexi: 1,4-alpha-D-glucan transport via diffusion (extracellular to periplasm) irreversible | 1,4-alpha-D-glucan [extracellular space] -> 1,4-alpha-D-glucan [periplasm] | several | 2.4.1.161 | lamB | -
2DGLCtex: 2-Deoxy-D-glucose transport via diffusion (extracellular) | 2 Deoxy D glucose [extracellular space] <-> 2 Deoxy D glucose [periplasm] | several | - | ompN or phoE or ompC or ompF | -
4ABZGLUtex: P-aminobenzoyl glutamate transport via diffusion (extracellular to periplasm) | 4-aminobenzoyl-glutamate [extracellular space] <-> 4-aminobenzoyl-glutamate [periplasm] | several | - | phoE or ompN or ompC or ompF | -
ACNAMtex: N-acetylneuraminate transport via diffusion (extracellular to periplasm) | N-Acetylneuraminate [extracellular space] <-> N-Acetylneuraminate [periplasm] | several | - | nanC or ompF or ompC | -
ADNtex: Adenosine transport via diffusion (extracellular to periplasm) | Adenosine [extracellular space] <-> Adenosine [periplasm] | several | - | tsx | -
ADOCBLtonex: Adenosylcobalimin transport via ton system (extermal) | Adenosylcobalamin [extracellular space] + H+ [periplasm] -> Adenosylcobalamin [periplasm] + H+ [cytosol] | several | - | tonB and exbD and exbB and btuB | -
AI2tex: Ai2 transport, outer membrane | (2R,4S)-2-methyl-2,3,3,4-tetrahydroxytetrahydrofuran [extracellular space] <-> (2R,4S)-2-methyl-2,3,3,4-tetrahydroxytetrahydrofuran [periplasm] | several | - | ompC or ompF or phoE or ompN | -
ARBTNtex: Aerobactin secretion (to extracellular) | Aerobactin minus Fe3 [periplasm] + H+ [periplasm] -> Aerobactin minus Fe3 [extracellular space] + H+ [cytosol] | several | - | - | -
ARBTNtonex: Aerobactin transport via ton system (extracellular) | Aerobactin [extracellular space] + H+ [periplasm] -> Aerobactin [periplasm] + H+ [cytosol] | several | - | - | -
CBItonex: Cobinamide transport via ton system (extermal) | Cobinamide [extracellular space] + H+ [periplasm] -> Cobinamide [periplasm] + H+ [cytosol] | several | - | tonB and exbD and exbB and btuB | -
CBL1tonex: Cob(1)alamin transport via ton system (extermal) | Cob(I)alamin [extracellular space] + H+ [periplasm] -> Cob(I)alamin [periplasm] + H+ [cytosol] | several | - | tonB and exbD and exbB and btuB | -
CH4tex: Methane Transport(extracellular via diffusion) | Methane [extracellular space] <-> Methane [periplasm] | several | - | - | -
CMtpp: Chloramphenicol transport via TolC system | Chloramphenicol [periplasm] + H+ [periplasm] -> Chloramphenicol [extracellular space] + H+ [cytosol] | several | - | (acrA and tolC and acrD) or (acrA and tolC and acrB) | -
CPGNtonex: Coprogen transport via ton system (extracellular) | Coprogen [extracellular space] + H+ [periplasm] -> Coprogen [periplasm] + H+ [cytosol] | several | - | fhuE and tonB and exbD and exbB | -
CS1tex: Cesium transport via diffusion | Cesium ion [extracellular space] <-> Cesium ion [periplasm] | several | - | ompF or ompC or phoE or ompN | -
CUt3: Copper transport out via proton antiport | Cu+ [cytosol] + H+ [extracellular space] -> Cu+ [extracellular space] + H+ [cytosol] | several | - | cusC and cusB and cusF and cusA | -
DADNtex: Deoxyadenosine transport via diffusion (extracellular to periplasm) | Deoxyadenosine [extracellular space] <-> Deoxyadenosine [periplasm] | several | - | tsx | -
DCYTtex: Deoxycytidine transport via diffusion (extracellular to periplasm) | Deoxycytidine [extracellular space] <-> Deoxycytidine [periplasm] | several | - | tsx | -
DDCAtexi: Fatty acid (dodecanoate) transport via facilitated irreversible diffusion (extracellular to periplasm) | Dodecanoate (n-C12:0) [extracellular space] -> Dodecanoate (n-C12:0) [periplasm] | several | - | fadL | -
DHPStex: 2,3-dihydroxypropane 1-sulfonate transport via diffusion | 2,3-Dihydroxypropane-1-sulfonate [extracellular space] <-> 2,3-Dihydroxypropane-1-sulfonate [periplasm] | several | - | ompL | -
DOXRBCNtpp: Doxorubicin transport via TolC system | Doxorubicin [periplasm] + H+ [periplasm] -> Doxorubicin [extracellular space] + H+ [cytosol] | several | - | (acrA and tolC and acrB) or (acrA and tolC and acrD) | -
DURItex: Deoxyuridine transport via diffusion (extracellular to periplasm) | Deoxyuridine [extracellular space] <-> Deoxyuridine [periplasm] | several | - | tsx | -
FADtex: FAD transport, outer membrane | FAD [periplasm] <-> FAD [extracellular space] | several | - | phoE or ompC or ompN or ompF | -
FE3DCITtonex: Ferric-dicitrate transport via ton system (extracellular) | Fe(III)dicitrate [extracellular space] + H+ [periplasm] -> Fe(III)dicitrate [periplasm] + H+ [cytosol] | several | - | tonB and exbD and exbB and fecA | -
FE3DHBZStonex: Ferric 2,3-dihydroxybenzoylserine transport via ton system (extracellular) | Ferric 2,3-dihydroxybenzoylserine [extracellular space] + H+ [periplasm] -> Ferric 2,3-dihydroxybenzoylserine [periplasm] + H+ [cytosol] | several | - | (tonB and exbD and exbB and fiu) or (tonB and exbD and exbB and cirA) | -
FE3HOXtonex: Fe(III)hydroxamine transport via ton system (extracellular) | Fe(III)hydroxamate [extracellular space] + H+ [periplasm] -> Fe(III)hydroxamate [periplasm] + H+ [cytosol] | several | - | tonB and exbD and exbB and fhuA | -
FECRMtonex: Ferrichrome transport via ton system (extracellular) | Ferrichrome [extracellular space] + H+ [periplasm] -> Ferrichrome [periplasm] + H+ [cytosol] | several | - | tonB and exbD and exbB and fhuA | -
FEENTERtonex: Fe-enterobactin transport via ton system (extracellular) | Fe-enterobactin [extracellular space] + H+ [periplasm] -> Fe-enterobactin [periplasm] + H+ [cytosol] | several | - | fepA and tonB and exbD and exbB | -
FEOXAMtonex: Ferroxamine transport via ton system (extracellular) | Generic ferrioxamine-Fe-III [extracellular space] + H+ [periplasm] -> Generic ferrioxamine-Fe-III [periplasm] + H+ [cytosol] | several | - | fhuA and tonB and exbD and exbB | -
FMNtex: FMN transport, outer membrane | FMN [periplasm] <-> FMN [extracellular space] | several | - | ompF or phoE or ompC or ompN | -
FUSAtpp: Fusidic acid transport via TolC system | Fusidic acid [periplasm] + H+ [periplasm] -> Fusidic acid [extracellular space] + H+ [cytosol] | several | - | (acrA and tolC and acrB) or (acrA and tolC and acrD) | -
GLCtex_copy2: Glucose transport via diffusion (extracellular to periplasm) | D-Glucose [extracellular space] <-> D-Glucose [periplasm] | several | - | phoE or ompF or ompN or ompC | -
GUAtex: Guanine transport via diffusion (extracellular to periplasm) | Guanine [extracellular space] <-> Guanine [periplasm] | several | - | tsx | -
HDCAtexi: Hexadecanoate transport via facilitated irreversible diffusion (extracellular to periplasm) | Hexadecanoate (n-C16:0) [extracellular space] -> Hexadecanoate (n-C16:0) [periplasm] | several | - | fadL | -
HDCEAtexi: Hexadecenoate transport via facilitated irreversible diffusion (extracellular to periplasm) | Hexadecenoate (n-C16:1) [extracellular space] -> Hexadecenoate (n-C16:1) [periplasm] | several | - | fadL | -
INStex: Inosine transport via diffusion (extracellular to periplasm) | Inosine [extracellular space] <-> Inosine [periplasm] | several | - | tsx | -
MALTHXtexi: Maltohexaose transport via diffusion (extracellular to periplasm) irreversible | Maltohexaose [extracellular space] -> Maltohexaose [periplasm] | several | - | lamB | -
MALTPTtexi: MaltopentaoseMaltotriose transport via diffusion (extracellular to periplasm) irreversible | Maltopentaose [extracellular space] -> Maltopentaose [periplasm] | several | - | lamB | -
MALTTRtexi: Maltotriose transport via diffusion (extracellular to periplasm) irreversible | Maltotriose [extracellular space] -> Maltotriose [periplasm] | several | - | lamB | -
MALTTTRtexi: MaltotetraoseMaltotriose transport via diffusion (extracellular to periplasm) irreversible | Maltotetraose [extracellular space] -> Maltotetraose [periplasm] | several | - | lamB | -
MALTtexi: MaltoseMaltotriose transport via diffusion (extracellular to periplasm) irreversible | Maltose [extracellular space] -> Maltose [periplasm] | several | - | lamB | -
MEPNtex: Methylphosphonic acid transport via diffusion (extracellular to periplasm) | Methylphosphonic acid [extracellular space] <-> Methylphosphonic acid [periplasm] | several | - | ompF or phoE or ompC or ompN | -
METGLCURtex: 1-O-methyl-Beta-D-glucuronate via diffusion (extracellular) | 1-O-methyl-Beta-D-glucuronate [extracellular space] <-> 1-O-methyl-Beta-D-glucuronate [periplasm] | several | - | ompN or phoE or ompC or ompF | -
MINCYCtpp: Minocycline transport via TolC system | H+ [periplasm] + Minocycline [periplasm] -> H+ [cytosol] + Minocycline [extracellular space] | several | - | (acrA and tolC and acrD) or (acrA and tolC and acrB) | -
MINOHPtexi: Myo-inositol phosphate transport via diffusion (extracellular to periplasm) | Myo-Inositol hexakisphosphate [extracellular space] -> Myo-Inositol hexakisphosphate [periplasm] | several | - | - | -
OCDCAtexi: Octadecanoate transport via facilitated irreversible diffusion (extracellular to periplasm) | Octadecanoate (n-C18:0) [extracellular space] -> Octadecanoate (n-C18:0) [periplasm] | several | - | fadL | -
OCDCEAtexi: Octadecenoate (n-C18:1) transport via facilitated irreversible diffusion (extracellular to periplasm) | Octadecenoate (n-C18:1) [extracellular space] -> Octadecenoate (n-C18:1) [periplasm] | several | - | fadL | -
PHEMEtiex: Protoheme transport irreversible out via diffusion (periplasm to extracellular) | Protoheme [periplasm] -> Protoheme [extracellular space] | several | - | - | -
SQtex: Sulphoquinovose transport via diffusion | Sulphoquinovose [extracellular space] <-> Sulphoquinovose [periplasm] | several | - | ompL | -
TTDCAtexi: Tetradecanoate transport via facilitated irreversible diffusion (extracellular to periplasm) | Tetradecanoate (n-C14:0) [extracellular space] -> Tetradecanoate (n-C14:0) [periplasm] | several | - | fadL | -
TTDCEAtexi: Tetradecenoate transport via facilitated irreversible diffusion (extracellular to periplasm) | Tetradecenoate (n-C14:1) [extracellular space] -> Tetradecenoate (n-C14:1) [periplasm] | several | - | fadL | -
TTRCYCtpp: Tetracycline transport via TolC system | H+ [periplasm] + Tetracycline [periplasm] -> H+ [cytosol] + Tetracycline [extracellular space] | several | - | (acrA and tolC and acrD) or (acrA and tolC and acrB) | -
URItex: Uridine transport via diffusion (extracellular to periplasm) | Uridine [extracellular space] <-> Uridine [periplasm] | several | - | tsx | -
NOVBCNtex: Novobiocin transport via diffusion (extracellular to periplasm) | Novobiocin [extracellular space] <-> Novobiocin [periplasm] | several | - | none (spontaneous) | -
NOVBCNtpp: Novobiocin transport via TolC system | H+ [periplasm] + Novobiocin [periplasm] -> H+ [cytosol] + Novobiocin [extracellular space] | several | - | (acrA and tolC and acrD) or (acrA and tolC and acrB) | -
RFAMPtex: Rifampin transport via diffusion (extracellular to periplasm) | Rifampin [extracellular space] <-> Rifampin [periplasm] | several | - | none (spontaneous) | -
RFAMPtpp: Rifampin transport via TolC system | H+ [periplasm] + Rifampin [periplasm] -> H+ [cytosol] + Rifampin [extracellular space] | several | - | (acrA and tolC and acrB) or (acrA and tolC and acrD) | -

Genes: lamB, ompN, phoE, ompC, ompF, nanC, tsx, tonB, exbD, exbB, btuB, acrA, tolC, acrD, acrB, fhuE, cusC, cusB, cusF, cusA, fadL, ompL, fecA, fiu, cirA, fhuA, fepA